Path2Models BMID000000141721: Pyruvate metabolism
Organism: Thermoanaerobacter sp. (strain X513)
34 reactions and 56 genes.
The model assigns no subsystems; reactions are grouped by the KEGG pathway of their KEGG reaction, so a group may be only a fragment of its pathway. Arrows are two-way because the pipeline did not curate directions.

1. (S)-malate hydro-lyase (fumarate-forming), EC 4.2.1.2
   H2O + fumarate(2-) <=> (S)-malate  (intracellular)
   Genes: Thet_0072 or Thet_0073 or MetaCyc_GHR1_83_MONOMER
   KEGG R01082

2. (S)-malate:NAD+ oxidoreductase (decarboxylating), EC 1.1.1.38, 1.1.1.39, 1.1.1.40, 4.1.1.3
   NAD(+) + (S)-malate <=> NADH(2-) + CO(2) + pyruvate  (intracellular)
   Genes: Thet_2086 or MetaCyc_GHR1_2154_MONOMER
   KEGG R00214

3. pyruvate:thiamin diphosphate acetaldehydetransferase (decarboxylating), EC 1.2.4.1, 2.2.1.6, 4.1.1.1
   H(+) + H(+) + pyruvate + Thiamine diphosphate <=> CO(2) + 2-Hydroxyethyl-ThPP  (intracellular)
   Genes: Thet_0904 or Thet_0905 or Thet_0013 or Thet_0020 or Thet_0275 or Thet_0899 or Thet_0907 or MetaCyc_GHR1_943_MONOMER
   KEGG R00014

4. R03270, EC 1.2.4.1
   H(+) + [Dihydrolipoyllysine-residue acetyltransferase] S-acetyldihydrolipoyllysine + Thiamine diphosphate <=> 2-Hydroxyethyl-ThPP + Enzyme N6-(lipoyl)lysine  (intracellular)
   Genes: Thet_0904 or Thet_0905 or Thet_0275 or Thet_0899 or Thet_0907
   KEGG R03270

5. enzyme N6-(dihydrolipoyl)lysine:NAD+ oxidoreductase, EC 1.8.1.4
   H(+) + NADH(2-) + Enzyme N6-(lipoyl)lysine <=> dihydrolipoylprotein + NAD(+)  (intracellular)
   Genes: Thet_0275 or Thet_0899 or Thet_1313 or Thet_1314 or Thet_1315 or Thet_1316 or Thet_1973 or Thet_1974 or Thet_1975 or Thet_1976 or Thet_0904 or Thet_0905 or Thet_0907
   KEGG R07618

6. acetyl-CoA:enzyme N6-(dihydrolipoyl)lysine S-acetyltransferase, EC 2.3.1.12
   dihydrolipoylprotein + acetyl-CoA(4-) <=> CoA + [Dihydrolipoyllysine-residue acetyltransferase] S-acetyldihydrolipoyllysine  (intracellular)
   Genes: Thet_0907 or Thet_0275 or Thet_0899 or Thet_0904 or Thet_0905
   KEGG R02569

7. (S)-Lactate:NAD+ oxidoreductase, EC 1.1.1.27
   H(+) + NADH(2-) + pyruvate <=> (S)-lactate + NAD(+)  (intracellular)
   Genes: Thet_0256 or MetaCyc_GHR1_270_MONOMER
   KEGG R00703

8. (S)-Lactate:ferricytochrome-c 2-oxidoreductase, EC 1.1.2.3
   2 H(+) + pyruvate + 2 ferrocytochrome c <=> (S)-lactate + 2 ferricytochrome c  (intracellular)
   Genes: Thet_0256
   KEGG R00196

9. (S)-Lactate:oxaloacetate oxidoreductase, EC 1.1.99.7
   pyruvate + (S)-malate <=> (S)-lactate + oxaloacetate  (intracellular)
   Genes: Thet_0256
   KEGG R01447

10. (S)-lactaldehyde:NAD+ oxidoreductase, EC 1.2.1.-, 1.2.1.21, 1.2.1.22
   H2O + (S)-lactaldehyde + NAD(+) <=> 2 H(+) + NADH(2-) + (S)-lactate  (intracellular)
   KEGG R01446

11. acetaldehyde:NAD+ oxidoreductase (CoA-acetylating), EC 1.2.1.10
   H(+) + NADH(2-) + acetyl-CoA(4-) <=> CoA + acetaldehyde + NAD(+)  (intracellular)
   Genes: Thet_2299 or MetaCyc_GHR1_1034_MONOMER or MetaCyc_GHR1_1060_MONOMER
   KEGG R00228

12. Acetaldehyde:NAD+ oxidoreductase, EC 1.17.1.4, 1.2.1.18, 1.2.1.19, 1.2.1.21, 1.2.1.22, 1.2.1.24, 1.2.1.28, 1.2.1.3, 1.2.1.31, 1.2.1.32, 1.2.1.36, 1.2.1.39, 1.2.1.41, 1.2.1.46, 1.2.1.47, 1.2.1.48, 1.2.1.5, 1.2.1.69, 1.2.1.8, 1.5.1.12
   H2O + acetaldehyde + NAD(+) <=> 2 H(+) + NADH(2-) + acetate  (intracellular)
   Genes: MetaCyc_GHR1_1034_MONOMER or MetaCyc_GHR1_1060_MONOMER
   KEGG R00710

13. ATP:acetate phosphotransferase, EC 2.7.2.1, 2.7.2.15
   acetyl phosphate(2-) + ADP <=> acetate + ATP  (intracellular)
   Genes: Thet_1000 or Thet_1169 or MetaCyc_GHR1_1212_MONOMER or MetaCyc_GHR1_1040_MONOMER
   KEGG R00315

14. Acetyl phosphate phosphohydrolase, EC 3.6.1.7
   H2O + acetyl phosphate(2-) <=> H(+) + acetate + phosphate  (intracellular)
   Genes: Thet_1603
   KEGG R00317

15. diphosphate:acetate phosphotransferase, EC 2.7.2.12
   acetyl phosphate(2-) + phosphate <=> diphosphate(3-) + acetate  (intracellular)
   Genes: Thet_1000 or Thet_1169
   KEGG R00320

16. Acetate:CoA ligase (ADP-forming), EC 6.2.1.13
   CoA + acetate + ATP <=> acetyl-CoA(4-) + ADP + phosphate  (intracellular)
   KEGG R00229

17. acetyl-CoA:3-methyl-2-oxobutanoate C-acetyltransferase (thioester-hydrolysing, carboxymethyl-forming), EC 2.3.3.13, 4.1.3.12
   H2O + acetyl-CoA(4-) + 3-methyl-2-oxobutanoate <=> H(+) + CoA + (2S)-2-isopropylmalate(2-)  (intracellular)
   Genes: Thet_0015 or Thet_1706 or MetaCyc_GHR1_1759_MONOMER
   KEGG R01213

18. acetyl-CoA:2-oxoglutarate C-acetyltransferase (thioester-hydrolysing, carboxymethyl forming), EC 2.3.3.14, 4.1.3.21
   H2O + 2-oxoglutarate + acetyl-CoA(4-) <=> H(+) + (2R)-homocitrate + CoA  (intracellular)
   Genes: Thet_0461 or MetaCyc_GHR1_475_MONOMER or MetaCyc_GHR1_1759_MONOMER
   KEGG R00271

19. acetyl-CoA:phosphate acetyltransferase, EC 2.3.1.8
   CoA + acetyl phosphate(2-) <=> acetyl-CoA(4-) + phosphate  (intracellular)
   Genes: Thet_0989 or Thet_1168 or MetaCyc_GHR1_1211_MONOMER
   KEGG R00230

20. Acetyl-CoA:formate C-acetyltransferase, EC 1.97.1.4, 2.3.1.54
   CoA + pyruvate <=> acetyl-CoA(4-) + formate  (intracellular)
   Genes: Thet_0275 or Thet_0899 or Thet_0904 or Thet_0905 or Thet_0907
   KEGG R00212

21. pyruvate:ferredoxin 2-oxidoreductase (CoA-acetylating), EC 1.2.7.-, 1.2.7.1
   H(+) + CO(2) + reduced ferredoxin + acetyl-CoA(4-) <=> CoA + oxidized ferredoxin + pyruvate  (intracellular)
   Genes: Thet_0275 or Thet_0899 or Thet_0904 or Thet_0905 or Thet_0907 or Thet_0431 or Thet_2136 or MetaCyc_GHR1_445_MONOMER or MetaCyc_GHR1_1356_MONOMER or MetaCyc_GHR1_2027_MONOMER or MetaCyc_GHR1_2205_MONOMER
   KEGG R01196

22. ATP:pyruvate 2-O-phosphotransferase, EC 2.7.1.40
   pyruvate + ATP <=> H(+) + ADP + phosphoenolpyruvate  (intracellular)
   Genes: Thet_1715 or Thet_0706 or MetaCyc_GHR1_1768_MONOMER
   KEGG R00200

23. ATP:oxaloacetate carboxy-lyase (transphosphorylating;phosphoenolpyruvate-forming), EC 4.1.1.49
   CO(2) + ADP + phosphoenolpyruvate <=> ATP + oxaloacetate  (intracellular)
   Genes: Thet_1622 or MetaCyc_GHR1_1674_MONOMER
   KEGG R00341

24. oxaloacetate carboxy-lyase (pyruvate-forming), EC 1.1.1.38, 1.1.1.40, 4.1.1.-, 4.1.1.3
   H(+) + oxaloacetate <=> CO(2) + pyruvate  (intracellular)
   Genes: Thet_1086 or Thet_1320
   KEGG R00217, R00219

25. phosphate:oxaloacetate carboxy-lyase (adding phosphate;phosphoenolpyruvate-forming), EC 4.1.1.31
   H(+) + oxaloacetate + phosphate <=> CO(2) + H2O + phosphoenolpyruvate  (intracellular)
   Genes: Thet_1622
   KEGG R00345

26. GTP:oxaloacetate carboxy-lyase (adding GTP;phosphoenolpyruvate-forming), EC 4.1.1.32
   H(+) + oxaloacetate + GTP <=> CO(2) + GDP(2-) + phosphoenolpyruvate  (intracellular)
   Genes: Thet_1622
   KEGG R00431

27. ITP:oxaloacetate carboxy-lyase (adding ITP; phosphoenolpyruvate-forming), EC 4.1.1.32, 4.1.1.49
   H(+) + CO(2) + phosphoenolpyruvate + IDP <=> ITP(3-) + oxaloacetate  (intracellular)
   Genes: Thet_1622
   KEGG R00726

28. Pyruvate:carbon-dioxide ligase (ADP-forming), EC 6.4.1.1
   pyruvate + ATP + bicarbonate <=> H(+) + oxaloacetate + ADP + phosphate  (intracellular)
   Genes: Thet_1086 or Thet_1320
   KEGG R00344

29. (S)-malate:NAD+ oxidoreductase, EC 1.1.1.299, 1.1.1.37, 1.1.1.38
   H(+) + NADH(2-) + oxaloacetate <=> NAD(+) + (S)-malate  (intracellular)
   Genes: MetaCyc_GHR1_270_MONOMER
   KEGG R00342

30. (S)-Malate:NADP+ oxidoreductase(oxaloacetate-decarboxylating), EC 1.1.1.38, 1.1.1.39, 1.1.1.40, 4.1.1.3
   CO(2) + pyruvate + NADPH <=> NADP(+) + (S)-malate  (intracellular)
   Genes: MetaCyc_GHR1_2154_MONOMER
   KEGG R00216

31. (R)-Lactate:NAD+ oxidoreductase, EC 1.1.1.28
   H(+) + NADH(2-) + pyruvate <=> (R)-lactate + NAD(+)  (intracellular)
   Genes: MetaCyc_GHR1_178_MONOMER or MetaCyc_GHR1_1058_MONOMER
   KEGG R00704

32. ATP:pyruvate,phosphate phosphotransferase, EC 2.7.9.1
   pyruvate + ATP + phosphate <=> H(+) + diphosphate(3-) + AMP + phosphoenolpyruvate  (intracellular)
   Genes: Thet_1555 or MetaCyc_GHR1_1602_MONOMER
   KEGG R00206

33. NTP:pyruvate O2-phosphotransferase, EC 2.7.1.40
   pyruvate + ribonucleoside triphosphate <=> ribonucleoside diphosphate + phosphoenolpyruvate  (intracellular)
   Genes: Thet_1715
   KEGG R02320

34. ATP:pyruvate,water phosphotransferase, EC 2.7.9.2
   H2O + pyruvate + ATP <=> 2 H(+) + AMP + phosphoenolpyruvate + phosphate  (intracellular)
   Genes: Thet_1715 or MetaCyc_GHR1_1768_MONOMER
   KEGG R00199

Genes: Thet_0904, Thet_0905, Thet_0013, Thet_0020, Thet_0275, Thet_0899, Thet_0907, MetaCyc_GHR1_943_MONOMER, Thet_0256, MetaCyc_GHR1_270_MONOMER, Thet_1715, Thet_0706, MetaCyc_GHR1_1768_MONOMER, Thet_1313, Thet_1314, Thet_1315, Thet_1316, Thet_1973, Thet_1974, Thet_1975, Thet_1976, Thet_1622, MetaCyc_GHR1_1674_MONOMER, Thet_0072, Thet_0073, MetaCyc_GHR1_83_MONOMER, Thet_0015, Thet_1706, MetaCyc_GHR1_1759_MONOMER, Thet_0461, MetaCyc_GHR1_475_MONOMER, Thet_0989, Thet_1168, MetaCyc_GHR1_1211_MONOMER, Thet_1000, Thet_1169, MetaCyc_GHR1_1212_MONOMER, MetaCyc_GHR1_1040_MONOMER, Thet_1555, MetaCyc_GHR1_1602_MONOMER, Thet_1086, Thet_1320, Thet_2086, MetaCyc_GHR1_2154_MONOMER, Thet_2299, MetaCyc_GHR1_1034_MONOMER, MetaCyc_GHR1_1060_MONOMER, Thet_1603, Thet_0431, Thet_2136, MetaCyc_GHR1_445_MONOMER, MetaCyc_GHR1_1356_MONOMER, MetaCyc_GHR1_2027_MONOMER, MetaCyc_GHR1_2205_MONOMER, MetaCyc_GHR1_178_MONOMER, MetaCyc_GHR1_1058_MONOMER